Arginine and proline metabolism in Pseudomonas putida S16
Subsystem of AGORA2 Pseudomonas putida S16, a genome-scale metabolic model of Pseudomonas putida S16, version 2.01. It holds 37 reactions and 50 genes.
Reactions are grouped by the subsystem they have in other AGORA2 strains.

reaction | equation | compartment | EC | gene rule | PMID
1-Pyrroline-4-hydroxy-2-carboxylate aminohydrolase (decyclizing) | 1-Pyrroline-4-hydroxy-2-carboxylate + H2O + H+ ⇌ 2,5-Dioxopentanoate + Ammonium | cytoplasm | 3.5.4.22 | PPS_RS20540 | -
trans-4-Hydroxy-L-proline 2-epimerase | trans-4-hydroxy-L-proline ⇌ cis-4-Hydroxy-D-proline | cytoplasm | 5.1.1.8 | PPS_RS20535 | -
5-deoxyadenosine nuclosidase | 5-Deoxyadenosine + H2O → 5-deoxyribose + Adenine | cytoplasm | - | - | -
Trans-aconitate methyltransferase | trans-Aconitate + S-Adenosyl-L-methionine → E-3-carboxy-2-pentenedioate 6-methyl ester + S-Adenosyl-L-homocysteine | cytoplasm | 2.1.1.144 | PPS_RS10810 | -
acetylornithine transaminase | N(2)-acetyl-L-ornithine + 2-Oxoglutarate ⇌ 2-acetamido-5-oxopentanoate + L-glutamate | cytoplasm | 2.6.1.11 | 1042876.5.3205_7.peg or 1042876.5.436_7.peg | -
glutamate 5-kinase | ATP + L-glutamate → ADP + L-Glutamate 5-phosphate | cytoplasm | 2.7.2.11 | 1042876.5.699.peg | -
Glutamate-5-semialdehyde dehydrogenase, reversible | L-Glutamate 5-phosphate + H+ + NADPH ⇌ L-Glutamate 5-semialdehyde + NADP+ + phosphate | cytoplasm | 1.2.1.41 | 1042876.5.4733.peg | -
ornithine transacetylase | N(2)-acetyl-L-ornithine + L-glutamate ⇌ N-acetyl-L-glutamate(2-) + Ornithine | cytoplasm | 2.3.1.35 | 1042876.5.3143_17.peg or 1042876.5.5125_17.peg | -
acetylglutamate kinase | N-acetyl-L-glutamate(2-) + ATP → N-acetyl-L-gamma-glutamyl phosphate(3-) + ADP | cytoplasm | 2.7.2.8 | 1042876.5.4422_19_1.peg | -
ornithine cyclodeaminase | Ornithine → Ammonium + L-proline | cytoplasm | 4.3.1.12 | 1042876.5.2467.peg or 1042876.5.729.peg | -
L-ProlineNADP+ 5-oxidoreductase | NADP+ + L-proline ⇌ 1-Pyrroline-5-carboxylate + 2 H+ + NADPH | cytoplasm | 1.5.1.2 | PPS_RS25485 or PPS_RS11965 | -
L-ProlineNAD+ 5-Oxidoreductase | NAD+ + L-proline → 1-Pyrroline-5-carboxylate + 2 H+ + NADH | cytoplasm | 1.5.1.2, 1.5.99.8 | PPS_RS25485 or PPS_RS11965 | -
Proline Dehydrogenase | FAD + L-proline → 1-Pyrroline-5-carboxylate + FADH2 + H+ | cytoplasm | 1.5.-.-, 1.5.99.8 | PPS_RS12505 or PPS_RS24735 | -
proline racemase | L-proline ⇌ D-proline | cytoplasm | 5.1.1.4 | PPS_RS20580 | -
ornithine transaminase | 2-Oxoglutarate + Ornithine → L-Glutamate 5-semialdehyde + L-glutamate | cytoplasm | 2.6.1.13 | - | -
Adenosylmethionine Decarboxylase | S-Adenosyl-L-methionine + H+ → S-Adenosylmethioninamine + CO2 | cytoplasm | 4.1.1.50 | - | -
allophanate hydrolase | Allophanate + H2O + 3 H+ → 2 CO2 + 2 Ammonium | cytoplasm | 3.5.1.54 | (PPS_RS11200 or PPS_RS20370) and (PPS_RS20375 or PPS_RS11195) | -
amidase | 4-Guanidinobutanamide + H2O → 4-Guanidinobutanoate + Ammonium | cytoplasm | 3.5.1.4 | PPS_RS01910 or PPS_RS04745 or PPS_RS21220 or PPS_RS13660 | -
amidase | H2O + 2-Phenylacetamide → Ammonium + phenylacetate | cytoplasm | 3.5.1.4 | PPS_RS01910 or PPS_RS04745 or PPS_RS21220 or PPS_RS13660 | -
amidase | Acetamide + H2O → Acetate + Ammonium | cytoplasm | 3.5.1.4 | PPS_RS04745 or PPS_RS01910 or PPS_RS13660 or PPS_RS21220 | -
amidase | Acrylamide + H2O → acrylate + Ammonium | cytoplasm | 3.5.1.4 | PPS_RS21220 or PPS_RS13660 or PPS_RS01910 or PPS_RS04745 | -
Arginine deiminase | L-arginine + H2O → L-citrulline + Ammonium | cytoplasm | 3.5.3.6 | PPS_RS05255 | -
arginine decarboxylase | L-arginine + H+ → agmatinium(2+) + CO2 | cytoplasm | 4.1.1.19 | PPS_RS02895 | -
Agmantine deiminase | agmatinium(2+) + H2O → N-Carbamoylputrescine + Ammonium | cytoplasm | 3.5.3.12 | PPS_RS01295 | -
agmatinase | agmatinium(2+) + H2O → Putrescine + Urea | cytoplasm | 3.5.3.11 | PPS_RS09380 | -
urease | H2O + 2 H+ + Urea → CO2 + 2 Ammonium | cytoplasm | 3.5.1.5 | (PPS_RS13025 and PPS_RS13020 and PPS_RS13030) or (PPS_RS13050 and PPS_RS13035 and PPS_RS13015 and PPS_RS13045) | -
Arginine succinyltransferase | L-arginine + Succinyl-CoA → CoA + H+ + N2-Succinyl-L-arginine | cytoplasm | 2.3.1.109 | PPS_RS19845 | -
Succinylarginine dihydrolase | 2 H2O + 2 H+ + N2-Succinyl-L-arginine → CO2 + 2 Ammonium + N2-Succinyl-L-ornithine | cytoplasm | 2.6.1.69 | PPS_RS19835 | -
Succinylornithine transaminase | 2-Oxoglutarate + N2-Succinyl-L-ornithine → L-glutamate + N2-Succinyl-L-glutamate 5-semialdehyde | cytoplasm | 2.6.1.81 | PPS_RS19855 | -
Succinylglutamic semialdehyde dehydrogenase | H2O + NAD+ + N2-Succinyl-L-glutamate 5-semialdehyde → 2 H+ + NADH + N2-Succinyl-L-glutamate | cytoplasm | 1.2.1.71 | PPS_RS19840 | -
Succinylglutamate desuccinylase | H2O + N2-Succinyl-L-glutamate → L-glutamate + Succinate | cytoplasm | 3.5.1.96 | PPS_RS19825 | -
Carbamate kinase | ATP + CO2 + Ammonium ⇌ ADP + Carbamoyl phosphate + 2 H+ | cytoplasm | 2.7.2.2 | PPS_RS05245 | -
L-Erythro-4-Hydroxyglutamate:2-Oxoglutarate Aminotransferase | 2-Oxoglutarate + erythro-4-hydroxy-L-glutamate(1-) → 4-hydroxy-2-oxoglutarate(2-) + L-glutamate | cytoplasm | 2.6.1.1 | PPS_RS11250 or PPS_RS02480 or PPS_RS08440 or PPS_RS26740 or PPS_RS28035 | -
2-dehydro-3-deoxy-phosphogluconate aldolase | 4-hydroxy-2-oxoglutarate(2-) ⇌ glyoxylate + Pyruvate | cytoplasm | 4.1.2.14 | PPS_RS05375 and PPS_RS05375 | -
methylthioadenosine nucleosidase | 5-Methylthioadenosine + H2O → 5-Methylthio-D-ribose + Adenine | cytoplasm | 3.2.2.16 | PPS_RS14040 and PPS_RS14040 | -
5-Methylthioribose-1-Phosphate Isomerase | 5-Methylthio-5-deoxy-D-ribose 1-phosphate ⇌ 5-Methylthio-5-deoxy-D-ribulose 1-phosphate | cytoplasm | 5.3.1.23 | PPS_RS07230 | -
Proline dehydrogenase (trans-4-Hydroxy-L-proline) | trans-4-hydroxy-L-proline + FAD ⇌ L-1-Pyrroline-3-hydroxy-5-carboxylate + FADH2 + H+ | cytoplasm | 1.5.99.8 | PPS_RS24735 or PPS_RS12505 | -